bin11.mdl (vicru93/Community-scale-metabolic-modelling-in-AD), a genome-scale metabolic model of an organism or community that the file does not name: subsystems with one or two reactions
The model file names no subsystems; reactions are grouped by the subsystem or pathway that their identifiers have in BiGG, VMH, KEGG or MetaCyc, so a group may be only a fragment of its pathway.

Benzoate degradation
1. (S)-3-Hydroxybutanoyl-CoA:NADP+ oxidoreductase (rxn01452_c0), EC 1.1.1.157
   NADPH + H+ + Acetoacetyl-CoA => NADP + (S)-3-Hydroxybutyryl-CoA  (cytosol)
   Genes: bin11_IDBA_re-assembly_contigs.fa_assembly.RAST.CDS.753 and bin11_IDBA_re-assembly_contigs.fa_assembly.RAST.CDS.753_mRNA

S-adenosyl-L-methionine cycle I
1. S-ribosylhomocysteine lyase (rxn05958_c0), EC 4.4.1.21
   S-Ribosylhomocysteine => Homocysteine + 4-5-dihydroxy-2-3-pentanedione  (cytosol)
   Genes: bin11_IDBA_re-assembly_contigs.fa_assembly.RAST.CDS.548

(aminomethyl)phosphonate degradation
1. diphosphate phosphohydrolase (rxn00001_c0), EC 3.6.1.1
   H2O + PPi => 2 Phosphate + H+  (cytosol)
   Genes: bin11_IDBA_re-assembly_contigs.fa_assembly.RAST.CDS.2857 and bin11_IDBA_re-assembly_contigs.fa_assembly.RAST.CDS.2987 and bin11_IDBA_re-assembly_contigs.fa_assembly.RAST.CDS.3013 and bin11_IDBA_re-assembly_contigs.fa_assembly.RAST.CDS.2857_mRNA and bin11_IDBA_re-assembly_contigs.fa_assembly.RAST.CDS.2987_mRNA and bin11_IDBA_re-assembly_contigs.fa_assembly.RAST.CDS.3013_mRNA

Tyrosine metabolism
1. rxn01203 (rxn01203_c0), EC 4.1.2.-
   2,4-Dihydroxyhept-2-enedioate => Pyruvate + 4-Oxobutanoate  (cytosol)
   Genes: bin11_IDBA_re-assembly_contigs.fa_assembly.RAST.CDS.2661_mRNA and bin11_IDBA_re-assembly_contigs.fa_assembly.RAST.CDS.2661
2. 4-fumarylacetoacetate fumarylhydrolase (rxn00993_c0), EC 3.7.1.2
   H+ + Fumarate + Acetoacetate <=> H2O + Fumarylacetoacetate  (cytosol)
   Genes: bin11_IDBA_re-assembly_contigs.fa_assembly.RAST.CDS.1704_mRNA and bin11_IDBA_re-assembly_contigs.fa_assembly.RAST.CDS.1704

Cysteine Metabolism
1. O3-acetyl-L-serine:thiosulfate 2-amino-2-carboxyethyltransferase (reducing, L-cysteine-forming) (rxn05733_c0), EC 2.5.1.47, 2.5.1.49
   H2S2O3 + O-Acetyl-L-serine + trdrd => Acetate + H+ + Sulfite + L-Cysteine + trdox  (cytosol)
   Genes: bin11_IDBA_re-assembly_contigs.fa_assembly.RAST.CDS.765_mRNA and bin11_IDBA_re-assembly_contigs.fa_assembly.RAST.CDS.555 and bin11_IDBA_re-assembly_contigs.fa_assembly.RAST.CDS.555_mRNA and bin11_IDBA_re-assembly_contigs.fa_assembly.RAST.CDS.765
2. Adenosine 3',5'-bisphosphate 3'-phosphohydrolase (rxn00137_c0), EC 3.1.3.7
   H2O + Adenosine 3-5-bisphosphate => Phosphate + AMP  (cytosol)
   Genes: bin11_IDBA_re-assembly_contigs.fa_assembly.RAST.CDS.1964_mRNA and bin11_IDBA_re-assembly_contigs.fa_assembly.RAST.CDS.1964 and bin11_IDBA_re-assembly_contigs.fa_assembly.RAST.CDS.848 and bin11_IDBA_re-assembly_contigs.fa_assembly.RAST.CDS.848_mRNA

Taurine and hypotaurine metabolism
1. ATP:acetate phosphotransferase (rxn00225_c0), EC 2.7.2.15, 2.7.2.1
   ATP + Acetate <=> ADP + Acetylphosphate  (cytosol)
   Genes: bin11_IDBA_re-assembly_contigs.fa_assembly.RAST.CDS.290 and bin11_IDBA_re-assembly_contigs.fa_assembly.RAST.CDS.3164 and bin11_IDBA_re-assembly_contigs.fa_assembly.RAST.CDS.290_mRNA and bin11_IDBA_re-assembly_contigs.fa_assembly.RAST.CDS.3164_mRNA
2. acetyl-CoA:phosphate acetyltransferase (rxn00173_c0), EC 2.3.1.8
   Phosphate + Acetyl-CoA => CoA + Acetylphosphate  (cytosol)

Selenoamino acid metabolism
1. ATP:L-selenomethione S-adenosyltransferase (rxn03264_c0), EC 2.5.1.6
   H2O + ATP + Selenomethionine => Phosphate + PPi + H+ + Se-Adenosylselenomethionine  (cytosol)
   Genes: bin11_IDBA_re-assembly_contigs.fa_assembly.RAST.CDS.2932_mRNA and bin11_IDBA_re-assembly_contigs.fa_assembly.RAST.CDS.2932

poly(ribitol phosphate) wall teichoic acid biosynthesis I (B. subtilis)
1. UDP-N-acetyl-D-mannosamine:N-acetyl-beta-D-glucosaminyldiphosphoundecaprenol beta-1,4-N-acetylmannosaminyltransferase (rxn03852_c0), EC 2.4.1.187
   UDP-N-acetyl-D-mannosamine + Undecaprenyl diphospho N-acetyl-glucosamine <=> UDP + N-Acetyl-beta-D-mannosaminyl-1,4-N-acetyl-D- glucosaminyldiphosphoundecaprenol  (cytosol)
   Genes: bin11_IDBA_re-assembly_contigs.fa_assembly.RAST.CDS.2413 and bin11_IDBA_re-assembly_contigs.fa_assembly.RAST.CDS.2413_mRNA

Cyanoamino acid metabolism
1. (5-Glutamyl)-peptide:amino-acid 5-glutamyltransferase (rxn02791_c0), EC 2.3.2.2
   L-Glutamate + L-3-Cyanoalanine <=> H2O + gamma-Glutamyl-beta-cyanoalanine  (cytosol)
   Genes: bin11_IDBA_re-assembly_contigs.fa_assembly.RAST.CDS.1658

L-lysine biosynthesis I
1. L-Aspartate-4-semialdehyde hydro-lyase (adding pyruvate and cyclizing) (rxn01644_c0), EC 4.2.1.52
   Pyruvate + L-Aspartate4-semialdehyde => 2 H2O + H+ + Dihydrodipicolinate  (cytosol)
   Genes: bin11_IDBA_re-assembly_contigs.fa_assembly.RAST.CDS.337_mRNA and bin11_IDBA_re-assembly_contigs.fa_assembly.RAST.CDS.337

Teichoic acid biosynthesis
1. trans-hexaprenyltranstransferase (rxn03891_c0), EC 2.5.1.30, 2.5.1.-
   Isopentenyldiphosphate + all-trans-Hexaprenyl diphosphate => PPi + H+ + all-trans-Heptaprenyl diphosphate  (cytosol)
   Genes: bin11_IDBA_re-assembly_contigs.fa_assembly.RAST.CDS.678_mRNA and bin11_IDBA_re-assembly_contigs.fa_assembly.RAST.CDS.678

Riboflavin metabolism
1. ATP:riboflavin 5'-phosphotransferase (rxn00392_c0), EC 2.7.1.26
   ATP + Riboflavin <=> ADP + FMN + H+  (cytosol)
   Genes: bin11_IDBA_re-assembly_contigs.fa_assembly.RAST.CDS.1584 and bin11_IDBA_re-assembly_contigs.fa_assembly.RAST.CDS.1966 and bin11_IDBA_re-assembly_contigs.fa_assembly.RAST.CDS.850
2. ATP:FMN adenylyltransferase (rxn00122_c0), EC 2.7.7.2
   ATP + FMN => PPi + FAD  (cytosol)
   Genes: bin11_IDBA_re-assembly_contigs.fa_assembly.RAST.CDS.1584 and bin11_IDBA_re-assembly_contigs.fa_assembly.RAST.CDS.1966 and bin11_IDBA_re-assembly_contigs.fa_assembly.RAST.CDS.850

Carbon fixation in photosynthetic organisms
1. Sedoheptulose 1,7-bisphosphate D-glyceraldehyde-3-phosphate-lyase (rxn01334_c0), EC 4.1.2.-, 4.1.2.13
   Sedoheptulose 1,7-bisphosphate <=> Glycerone-phosphate + D-Erythrose4-phosphate  (cytosol)
   Genes: bin11_IDBA_re-assembly_contigs.fa_assembly.RAST.CDS.470 and bin11_IDBA_re-assembly_contigs.fa_assembly.RAST.CDS.470_mRNA

Peptidoglycan Metabolism
1. Undecaprenyl-diphospho-N-acetylmuramoyl-(N-acetylglucosamine)- (rxn03406_c0), EC 6.3.1.2
   ATP + NH3 + Undecaprenyl-diphospho-N-acetylmuramoyl-(N-acetylglucosamine)-L-alanyl-D-glutamyl-L-lysyl-D-alanyl-D-alanine => ADP + Phosphate + H+ + Undecaprenyl-diphospho-N-acetylmuramoyl-(N-acetylglucosamine)-L-alanyl-D-glutaminyl-L-lysyl-D-alanyl-D-alanine  (cytosol)
   Genes: bin11_IDBA_re-assembly_contigs.fa_assembly.RAST.CDS.1163_mRNA and bin11_IDBA_re-assembly_contigs.fa_assembly.RAST.CDS.1163

Purine and Pyrimidine Biosynthesis
1. guanylate kinase (GMP:dATP) (rxn09562_c0)
   H+ + dATP + GMP <=> GDP + dADP  (cytosol)
   Genes: bin11_IDBA_re-assembly_contigs.fa_assembly.RAST.CDS.448_mRNA and bin11_IDBA_re-assembly_contigs.fa_assembly.RAST.CDS.448

Murein Biosynthesis
1. murein D,D-carboxypeptidase (murein5p4p) (periplasm) (rxn08893_c0), EC 3.4.16.4
   H2O + two linked disacharide pentapeptide and tetrapeptide murein units (uncrosslinked, middle of chain) <=> D-Alanine + two linked disacharide tetrapeptide murein units (uncrosslinked, middle of chain)  (cytosol)
   Genes: bin11_IDBA_re-assembly_contigs.fa_assembly.RAST.CDS.534_mRNA and bin11_IDBA_re-assembly_contigs.fa_assembly.RAST.CDS.106 and bin11_IDBA_re-assembly_contigs.fa_assembly.RAST.CDS.1819 and bin11_IDBA_re-assembly_contigs.fa_assembly.RAST.CDS.101 and bin11_IDBA_re-assembly_contigs.fa_assembly.RAST.CDS.534 and bin11_IDBA_re-assembly_contigs.fa_assembly.RAST.CDS.2188 and bin11_IDBA_re-assembly_contigs.fa_assembly.RAST.CDS.1819_mRNA and bin11_IDBA_re-assembly_contigs.fa_assembly.RAST.CDS.106_mRNA and bin11_IDBA_re-assembly_contigs.fa_assembly.RAST.CDS.101_mRNA and bin11_IDBA_re-assembly_contigs.fa_assembly.RAST.CDS.2188_mRNA
2. murein D,D-carboxypeptidase (murein5px4p) (periplasm) (rxn08890_c0), EC 3.4.16.4
   H2O + two disacharide linked murein units, pentapeptide crosslinked tetrapeptide (A2pm->D-ala) (middle of chain) <=> D-Alanine + two disacharide linked murein units, tetrapeptide corsslinked tetrapeptide (A2pm->D-ala) (middle of chain)  (cytosol)
   Genes: bin11_IDBA_re-assembly_contigs.fa_assembly.RAST.CDS.534_mRNA and bin11_IDBA_re-assembly_contigs.fa_assembly.RAST.CDS.106 and bin11_IDBA_re-assembly_contigs.fa_assembly.RAST.CDS.1819 and bin11_IDBA_re-assembly_contigs.fa_assembly.RAST.CDS.101 and bin11_IDBA_re-assembly_contigs.fa_assembly.RAST.CDS.534 and bin11_IDBA_re-assembly_contigs.fa_assembly.RAST.CDS.2188 and bin11_IDBA_re-assembly_contigs.fa_assembly.RAST.CDS.1819_mRNA and bin11_IDBA_re-assembly_contigs.fa_assembly.RAST.CDS.106_mRNA and bin11_IDBA_re-assembly_contigs.fa_assembly.RAST.CDS.101_mRNA and bin11_IDBA_re-assembly_contigs.fa_assembly.RAST.CDS.2188_mRNA

Biotin metabolism
1. Biotin:CoA ligase (AMP-forming) (rxn00792_c0), EC 6.3.4.10, 6.3.4.15, 6.2.1.11, 6.3.4.11, 6.3.4.9
   ATP + BIOT => PPi + Biotinyl-5-AMP  (cytosol)
   Genes: bin11_IDBA_re-assembly_contigs.fa_assembly.RAST.CDS.1123
2. Biotinyl-5'-AMP:apo-[carboxylase] ligase (AMP-forming) (rxn06864_c0), EC 6.3.4.10, 6.3.4.15, 6.3.4.11, 6.3.4.9
   Biotinyl-5-AMP + Apo-[carboxylase] <=> AMP + H+ + Holo-[carboxylase]  (cytosol)
   Genes: bin11_IDBA_re-assembly_contigs.fa_assembly.RAST.CDS.1123

superoxide radicals degradation
1. Superoxide:superoxide oxidoreductase (rxn00206_c0), EC 1.15.1.1
   O2 + H2O2 => 2 H+ + 2 O2-  (cytosol)
   Genes: bin11_IDBA_re-assembly_contigs.fa_assembly.RAST.CDS.1207 or bin11_IDBA_re-assembly_contigs.fa_assembly.RAST.CDS.1207

Galactose metabolism
1. UDPglucose 4-epimerase (rxn00214_c0), EC 5.1.3.2
   UDP-glucose <=> UDP-galactose  (cytosol)
   Genes: bin11_IDBA_re-assembly_contigs.fa_assembly.RAST.CDS.1621 and bin11_IDBA_re-assembly_contigs.fa_assembly.RAST.CDS.1621_mRNA and bin11_IDBA_re-assembly_contigs.fa_assembly.RAST.CDS.3003 and bin11_IDBA_re-assembly_contigs.fa_assembly.RAST.CDS.3003_mRNA

Citric Acid Cycle
1. fumarate reductase (rxn08527_c0), EC 1.3.99.1
   Fumarate + Menaquinol 8 <=> Succinate + Menaquinone 8  (cytosol)
   Genes: (bin11_IDBA_re-assembly_contigs.fa_assembly.RAST.CDS.484 and bin11_IDBA_re-assembly_contigs.fa_assembly.RAST.CDS.484_mRNA) or (bin11_IDBA_re-assembly_contigs.fa_assembly.RAST.CDS.401 and bin11_IDBA_re-assembly_contigs.fa_assembly.RAST.CDS.2309_mRNA and bin11_IDBA_re-assembly_contigs.fa_assembly.RAST.CDS.401_mRNA and bin11_IDBA_re-assembly_contigs.fa_assembly.RAST.CDS.2127 and bin11_IDBA_re-assembly_contigs.fa_assembly.RAST.CDS.2127_mRNA and bin11_IDBA_re-assembly_contigs.fa_assembly.RAST.CDS.2309 and bin11_IDBA_re-assembly_contigs.fa_assembly.RAST.CDS.2641 and bin11_IDBA_re-assembly_contigs.fa_assembly.RAST.CDS.2641_mRNA)
2. fumarate reductase (rxn08528_c0), EC 1.3.99.1
   Fumarate + 2-Demethylmenaquinol 8 <=> Succinate + 2-Demethylmenaquinone 8  (cytosol)
   Genes: (bin11_IDBA_re-assembly_contigs.fa_assembly.RAST.CDS.484 and bin11_IDBA_re-assembly_contigs.fa_assembly.RAST.CDS.484_mRNA) or (bin11_IDBA_re-assembly_contigs.fa_assembly.RAST.CDS.401 and bin11_IDBA_re-assembly_contigs.fa_assembly.RAST.CDS.2309_mRNA and bin11_IDBA_re-assembly_contigs.fa_assembly.RAST.CDS.401_mRNA and bin11_IDBA_re-assembly_contigs.fa_assembly.RAST.CDS.2127 and bin11_IDBA_re-assembly_contigs.fa_assembly.RAST.CDS.2127_mRNA and bin11_IDBA_re-assembly_contigs.fa_assembly.RAST.CDS.2309 and bin11_IDBA_re-assembly_contigs.fa_assembly.RAST.CDS.2641 and bin11_IDBA_re-assembly_contigs.fa_assembly.RAST.CDS.2641_mRNA)

Oxidoreduction of electron transfer metabolites
1. NADH dehydrogenase (ubiquinone-8 & 3.5 protons) (rxn10122_c0), EC 1.6.5.3
   NADH [cytosol] + 4.5 H+ [cytosol] + Ubiquinone-8 [cytosol] => NAD [cytosol] + 3.5 H+ [extracellular space] + Ubiquinol-8 [cytosol]
   Genes: bin11_IDBA_re-assembly_contigs.fa_assembly.RAST.CDS.1842 and bin11_IDBA_re-assembly_contigs.fa_assembly.RAST.CDS.1842_mRNA

rubber biosynthesis
1. Farnesyl diphosphate:Isopentenyl diphosphate farnesyl cistransferase (rxn03843_c0), EC 2.5.1.-
   Isopentenyldiphosphate + Farnesyldiphosphate => PPi + H+ + trans,trans,cis-Geranylgeranyl diphosphate  (cytosol)
   Genes: bin11_IDBA_re-assembly_contigs.fa_assembly.RAST.CDS.748 and bin11_IDBA_re-assembly_contigs.fa_assembly.RAST.CDS.748_mRNA

Tryptophan metabolism
1. L-tryptophan indole-lyase (deaminating; pyruvate-forming) (rxn00473_c0), EC 4.1.99.1
   H2O + L-Tryptophan => NH3 + Pyruvate + indol  (cytosol)
   Genes: bin11_IDBA_re-assembly_contigs.fa_assembly.RAST.CDS.2760 and bin11_IDBA_re-assembly_contigs.fa_assembly.RAST.CDS.2760_mRNA
2. rxn02989 (rxn02989_c0)
   2-Amino-3-carboxymuconate semialdehyde => H2O + Quinolinate  (cytosol)

Fructose and mannose metabolism
1. D-Fructose 1-phosphate D-glyceraldehyde-3-phosphate-lyase (rxn01870_c0), EC 4.1.2.13
   D-fructose-1-phosphate <=> Glycerone-phosphate + D-Glyceraldehyde  (cytosol)
   Genes: bin11_IDBA_re-assembly_contigs.fa_assembly.RAST.CDS.470 and bin11_IDBA_re-assembly_contigs.fa_assembly.RAST.CDS.470_mRNA
2. D-Mannose 6-phosphate 1,6-phosphomutase (rxn01329_c0), EC 5.4.2.8
   D-mannose-6-phosphate <=> D-Mannose1-phosphate  (cytosol)
   Genes: bin11_IDBA_re-assembly_contigs.fa_assembly.RAST.CDS.912_mRNA and bin11_IDBA_re-assembly_contigs.fa_assembly.RAST.CDS.912

Fatty acid activation
1. fatty-acid--CoA ligase (hexadecenoate), peroxisomal (rxn09450_c0)
   ATP + CoA + hexadecenoate => PPi + AMP + Hexadecenoyl-CoA  (cytosol)
   Genes: bin11_IDBA_re-assembly_contigs.fa_assembly.RAST.CDS.778_mRNA and bin11_IDBA_re-assembly_contigs.fa_assembly.RAST.CDS.778
2. fatty-acid--CoA ligase (octadecenoate) (rxn09448_c0)
   ATP + CoA + octadecenoate => PPi + AMP + Octadecenoyl-CoA  (cytosol)
   Genes: bin11_IDBA_re-assembly_contigs.fa_assembly.RAST.CDS.778_mRNA and bin11_IDBA_re-assembly_contigs.fa_assembly.RAST.CDS.778

D-Alanine metabolism
1. alanine racemase (rxn00283_c0), EC 5.1.1.1
   L-Alanine <=> D-Alanine  (cytosol)
   Genes: (bin11_IDBA_re-assembly_contigs.fa_assembly.RAST.CDS.2280 and bin11_IDBA_re-assembly_contigs.fa_assembly.RAST.CDS.2234 and bin11_IDBA_re-assembly_contigs.fa_assembly.RAST.CDS.2234_mRNA and bin11_IDBA_re-assembly_contigs.fa_assembly.RAST.CDS.2280_mRNA) or (bin11_IDBA_re-assembly_contigs.fa_assembly.RAST.CDS.2252 and bin11_IDBA_re-assembly_contigs.fa_assembly.RAST.CDS.2252_mRNA)
2. D-AlanineD-Alanine ligase (ADP-forming) (rxn00851_c0), EC 6.3.2.4
   ATP + 2 D-Alanine => ADP + Phosphate + H+ + Ala-Ala  (cytosol)
   Genes: bin11_IDBA_re-assembly_contigs.fa_assembly.RAST.CDS.207 and bin11_IDBA_re-assembly_contigs.fa_assembly.RAST.CDS.14 and bin11_IDBA_re-assembly_contigs.fa_assembly.RAST.CDS.14_mRNA and bin11_IDBA_re-assembly_contigs.fa_assembly.RAST.CDS.207_mRNA

Thiamine metabolism
1. ATP:thiamine diphosphotransferase (rxn00440_c0), EC 2.7.6.2
   ATP + Thiamin => AMP + TPP + H+  (cytosol)
   Genes: bin11_IDBA_re-assembly_contigs.fa_assembly.RAST.CDS.62_mRNA and bin11_IDBA_re-assembly_contigs.fa_assembly.RAST.CDS.62
2. 1-Deoxy-D-xylulose-5-phosphate pyruvate-lyase (carboxylating) (rxn03909_c0), EC 2.2.1.7
   Pyruvate + H+ + Glyceraldehyde3-phosphate => CO2 + 1-deoxy-D-xylulose5-phosphate  (cytosol)
   Genes: bin11_IDBA_re-assembly_contigs.fa_assembly.RAST.CDS.1164_mRNA and bin11_IDBA_re-assembly_contigs.fa_assembly.RAST.CDS.1164

Butanoate metabolism
1. Acetoacetate:CoA ligase (AMP-forming) (rxn00988_c0), EC 6.2.1.16
   ATP + CoA + Acetoacetate => PPi + AMP + H+ + Acetoacetyl-CoA  (cytosol)
   Genes: bin11_IDBA_re-assembly_contigs.fa_assembly.RAST.CDS.778_mRNA and bin11_IDBA_re-assembly_contigs.fa_assembly.RAST.CDS.778
2. ATP:butanoate 1-phosphotransferase (rxn01236_c0), EC 2.7.2.7
   ADP + Butanoylphosphate => ATP + Butyrate  (cytosol)
   Genes: bin11_IDBA_re-assembly_contigs.fa_assembly.RAST.CDS.2440 and bin11_IDBA_re-assembly_contigs.fa_assembly.RAST.CDS.2440_mRNA

Methionine Metabolism
1. L-methionine:thioredoxin-disulfide S-oxidoreductase [L-methionine (R)-S-oxide-forming] (rxn07439_c0), EC 1.8.4.14
   H2O + L-Methionine + trdox <=> trdrd + L-Methionine (R)-S-oxide  (cytosol)
   Genes: bin11_IDBA_re-assembly_contigs.fa_assembly.RAST.CDS.1653_mRNA and bin11_IDBA_re-assembly_contigs.fa_assembly.RAST.CDS.1653

aerobic respiration I (cytochrome c)
1. dihydronicotinamide adenine dinucleotide-coenzyme Q reductase (rxn08975_c0), EC 1.6.5.2, 1.6.5.9, 1.6.5.3
   NADH + H+ + Ubiquinone-8 => NAD + Ubiquinol-8  (cytosol)
   Genes: bin11_IDBA_re-assembly_contigs.fa_assembly.RAST.CDS.1995_mRNA and bin11_IDBA_re-assembly_contigs.fa_assembly.RAST.CDS.1995
2. fumarate reductase complex (i.e. FRD, involved in anaerobic respiration, repressed in aerobic respiration) (rxn09272_c0), EC 1.3.99.1, 1.3.5.1
   Succinate + Ubiquinone-8 => Fumarate + Ubiquinol-8  (cytosol)
   Genes: (bin11_IDBA_re-assembly_contigs.fa_assembly.RAST.CDS.484 and bin11_IDBA_re-assembly_contigs.fa_assembly.RAST.CDS.484_mRNA) or (bin11_IDBA_re-assembly_contigs.fa_assembly.RAST.CDS.401 and bin11_IDBA_re-assembly_contigs.fa_assembly.RAST.CDS.2309_mRNA and bin11_IDBA_re-assembly_contigs.fa_assembly.RAST.CDS.401_mRNA and bin11_IDBA_re-assembly_contigs.fa_assembly.RAST.CDS.2127 and bin11_IDBA_re-assembly_contigs.fa_assembly.RAST.CDS.2127_mRNA and bin11_IDBA_re-assembly_contigs.fa_assembly.RAST.CDS.2309 and bin11_IDBA_re-assembly_contigs.fa_assembly.RAST.CDS.2641 and bin11_IDBA_re-assembly_contigs.fa_assembly.RAST.CDS.2641_mRNA)

ophiobolin F biosynthesis
1. geranylgeranyl-diphosphate:isopentenyl-diphosphate transtransferase (rxn05287_c0), EC 2.5.1.81
   Isopentenyldiphosphate + Geranylgeranyl diphosphate => PPi + H+ + pendp  (cytosol)
   Genes: bin11_IDBA_re-assembly_contigs.fa_assembly.RAST.CDS.678_mRNA and bin11_IDBA_re-assembly_contigs.fa_assembly.RAST.CDS.678

Sulfur metabolism
1. adenosine 3',5'-bisphosphate,sulfite:oxidized-thioredoxin oxidoreductase (3'-phosphoadenosine-5'-phosphosulfate -forming) (rxn05239_c0), EC 1.8.4.8
   3-phosphoadenylylsulfate + trdrd => Adenosine 3-5-bisphosphate + H+ + Sulfite + trdox  (cytosol)
   Genes: bin11_IDBA_re-assembly_contigs.fa_assembly.RAST.CDS.886 and bin11_IDBA_re-assembly_contigs.fa_assembly.RAST.CDS.192 and bin11_IDBA_re-assembly_contigs.fa_assembly.RAST.CDS.1864

enterobacterial common antigen biosynthesis
1. UDP-N-acetyl-D-glucosamine:undecaprenyl-phosphate N-acetyl-D-glucosamine phosphotransferase (rxn08040_c0), EC 2.7.8.33
   UDP-N-acetylglucosamine + Undecaprenylphosphate <=> UMP + Undecaprenyl diphospho N-acetyl-glucosamine  (cytosol)
   Genes: bin11_IDBA_re-assembly_contigs.fa_assembly.RAST.CDS.1562 and bin11_IDBA_re-assembly_contigs.fa_assembly.RAST.CDS.1562_mRNA

Quinone Biosynthesis
1. PPTT (rxn03892_c0), EC 2.5.1.33, 2.5.1.-
   Isopentenyldiphosphate + pendp => PPi + H+ + all-trans-Hexaprenyl diphosphate  (cytosol)
   Genes: bin11_IDBA_re-assembly_contigs.fa_assembly.RAST.CDS.678_mRNA and bin11_IDBA_re-assembly_contigs.fa_assembly.RAST.CDS.678

Selenocompound metabolism
1. ATP:selenide, water phosphotransferase (rxn02569_c0), EC 2.7.9.3
   H2O + ATP + Selenide => Phosphate + AMP + 2 H+ + Selenophosphate  (cytosol)
   Genes: bin11_IDBA_re-assembly_contigs.fa_assembly.RAST.CDS.1708

Transport, Vacuolar
1. GLUt2 (rxn05297_c0)
   L-Glutamate [extracellular space] + H+ [extracellular space] <=> L-Glutamate [cytosol] + H+ [cytosol]
   Genes: bin11_IDBA_re-assembly_contigs.fa_assembly.RAST.CDS.1338

long-chain fatty acid activation
1. acyl-coenzyme A ligase (rxn09449_c0), EC 6.2.1.3
   ATP + CoA + ocdca => PPi + AMP + H+ + strcoa  (cytosol)
   Genes: bin11_IDBA_re-assembly_contigs.fa_assembly.RAST.CDS.778_mRNA and bin11_IDBA_re-assembly_contigs.fa_assembly.RAST.CDS.778
2. acyl-coenzyme A ligase (rxn05736_c0), EC 6.2.1.3
   ATP + CoA + Myristic acid => PPi + AMP + H+ + Myristoyl-CoA  (cytosol)
   Genes: bin11_IDBA_re-assembly_contigs.fa_assembly.RAST.CDS.778_mRNA and bin11_IDBA_re-assembly_contigs.fa_assembly.RAST.CDS.778

Carbon fixation pathways in prokaryotes
1. Succinate:(acceptor) oxidoreductase (rxn00288_c0), EC 1.3.99.1
   FAD + Succinate + H+ => Fumarate + FADH2  (cytosol)
   Genes: (bin11_IDBA_re-assembly_contigs.fa_assembly.RAST.CDS.484 and bin11_IDBA_re-assembly_contigs.fa_assembly.RAST.CDS.484_mRNA) or (bin11_IDBA_re-assembly_contigs.fa_assembly.RAST.CDS.401 and bin11_IDBA_re-assembly_contigs.fa_assembly.RAST.CDS.2309_mRNA and bin11_IDBA_re-assembly_contigs.fa_assembly.RAST.CDS.401_mRNA and bin11_IDBA_re-assembly_contigs.fa_assembly.RAST.CDS.2127 and bin11_IDBA_re-assembly_contigs.fa_assembly.RAST.CDS.2127_mRNA and bin11_IDBA_re-assembly_contigs.fa_assembly.RAST.CDS.2309 and bin11_IDBA_re-assembly_contigs.fa_assembly.RAST.CDS.2641 and bin11_IDBA_re-assembly_contigs.fa_assembly.RAST.CDS.2641_mRNA)

9-decynoate biosynthesis
1. acyl-[acyl-carrier-protein] synthetase  (n-C10:0) (rxn08021_c0), EC 6.2.1.20
   ATP + Decanoate + ACP => PPi + AMP + H+ + Decanoyl-ACP  (cytosol)
   Genes: bin11_IDBA_re-assembly_contigs.fa_assembly.RAST.CDS.1714_mRNA and bin11_IDBA_re-assembly_contigs.fa_assembly.RAST.CDS.1714 and bin11_IDBA_re-assembly_contigs.fa_assembly.RAST.CDS.286 and bin11_IDBA_re-assembly_contigs.fa_assembly.RAST.CDS.286_mRNA

Nucleotide Salvage Pathway
1. Nucleoside triphosphate pyrophosphorylase (dttp) (rxn09014_c0), EC 3.6.1.-
   H2O + TTP => PPi + 2 H+ + dTMP  (cytosol)
   Genes: bin11_IDBA_re-assembly_contigs.fa_assembly.RAST.CDS.1054_mRNA and bin11_IDBA_re-assembly_contigs.fa_assembly.RAST.CDS.1054
2. ATP aminohydrolase (rxn00064_c0), EC 3.5.4.18
   H2O + ATP + H+ => NH3 + ITP  (cytosol)

Phenylalanine metabolism
1. L-Phenylalanine:2-oxoglutarate aminotransferase (rxn00493_c0), EC 2.6.1.58, 2.6.1.57, 2.6.1.9, 2.6.1.1, 2.6.1.5
   2-Oxoglutarate + L-Phenylalanine <=> L-Glutamate + Phenylpyruvate  (cytosol)
   Genes: (bin11_IDBA_re-assembly_contigs.fa_assembly.RAST.CDS.385 and bin11_IDBA_re-assembly_contigs.fa_assembly.RAST.CDS.385_mRNA and bin11_IDBA_re-assembly_contigs.fa_assembly.RAST.CDS.1395_mRNA and bin11_IDBA_re-assembly_contigs.fa_assembly.RAST.CDS.907 and bin11_IDBA_re-assembly_contigs.fa_assembly.RAST.CDS.1784_mRNA and bin11_IDBA_re-assembly_contigs.fa_assembly.RAST.CDS.1922 and bin11_IDBA_re-assembly_contigs.fa_assembly.RAST.CDS.1482_mRNA and bin11_IDBA_re-assembly_contigs.fa_assembly.RAST.CDS.1482 and bin11_IDBA_re-assembly_contigs.fa_assembly.RAST.CDS.1395 and bin11_IDBA_re-assembly_contigs.fa_assembly.RAST.CDS.1784 and bin11_IDBA_re-assembly_contigs.fa_assembly.RAST.CDS.1592 and bin11_IDBA_re-assembly_contigs.fa_assembly.RAST.CDS.3135) or (bin11_IDBA_re-assembly_contigs.fa_assembly.RAST.CDS.907 and bin11_IDBA_re-assembly_contigs.fa_assembly.RAST.CDS.1922 and bin11_IDBA_re-assembly_contigs.fa_assembly.RAST.CDS.1592 and bin11_IDBA_re-assembly_contigs.fa_assembly.RAST.CDS.3135)

thiazole biosynthesis II (aerobic bacteria)
1. ATP:[ThiS] adenylyltransferase (rxn25839_c0), EC 2.7.7.73
   ATP + C-terminal Gly-Gly residue => PPi + Adenylated-ThiS-Proteins  (cytosol)
   Genes: bin11_IDBA_re-assembly_contigs.fa_assembly.RAST.CDS.400_mRNA and bin11_IDBA_re-assembly_contigs.fa_assembly.RAST.CDS.400

pyruvate fermentation to acetate and lactate I
1. pyruvate:NAD+ 2-oxidoreductase (CoA-acetylating) (rxn00154_c0), EC 1.2.1.-, 2.3.1.12, 1.8.1.4, 1.2.4.1
   NAD + CoA + Pyruvate => NADH + CO2 + Acetyl-CoA  (cytosol)
   Genes: bin11_IDBA_re-assembly_contigs.fa_assembly.RAST.CDS.2240 and bin11_IDBA_re-assembly_contigs.fa_assembly.RAST.CDS.2240_mRNA

S-methyl-5'-thioadenosine degradation III
1. S-methyl-5'-thioadenosine amidohydrolase (rxn16503_c0), EC 3.5.4.31
   H2O + H+ + 5-Methylthioadenosine <=> NH3 + 5'-Deoxy-5'-methylthioinosine  (cytosol)
   Genes: bin11_IDBA_re-assembly_contigs.fa_assembly.RAST.CDS.3025

ATP biosynthesis
1. F(1)-ATPase (rxn08173_c0), EC 3.6.3.14, 7.1.2.2
   ADP [cytosol] + Phosphate [cytosol] + 4 H+ [extracellular space] <=> H2O [cytosol] + ATP [cytosol] + 3 H+ [cytosol]
   Genes: bin11_IDBA_re-assembly_contigs.fa_assembly.RAST.CDS.3105_mRNA and bin11_IDBA_re-assembly_contigs.fa_assembly.RAST.CDS.2896_mRNA and bin11_IDBA_re-assembly_contigs.fa_assembly.RAST.CDS.1081 and bin11_IDBA_re-assembly_contigs.fa_assembly.RAST.CDS.1079_mRNA and bin11_IDBA_re-assembly_contigs.fa_assembly.RAST.CDS.1079 and bin11_IDBA_re-assembly_contigs.fa_assembly.RAST.CDS.2897 and bin11_IDBA_re-assembly_contigs.fa_assembly.RAST.CDS.1082_mRNA and bin11_IDBA_re-assembly_contigs.fa_assembly.RAST.CDS.1081_mRNA and bin11_IDBA_re-assembly_contigs.fa_assembly.RAST.CDS.1078_mRNA and bin11_IDBA_re-assembly_contigs.fa_assembly.RAST.CDS.1078 and bin11_IDBA_re-assembly_contigs.fa_assembly.RAST.CDS.2896 and bin11_IDBA_re-assembly_contigs.fa_assembly.RAST.CDS.3105 and bin11_IDBA_re-assembly_contigs.fa_assembly.RAST.CDS.1082 and bin11_IDBA_re-assembly_contigs.fa_assembly.RAST.CDS.2897_mRNA

methylerythritol phosphate pathway I
1. [c0] (rxn43581_c0), EC 1.17.7.3
   H2O + 1-Hydroxy-2-methyl-2-butenyl 4-diphosphate + Oxidized-flavodoxins <=> 2 H+ + 2-C-methyl-D-erythritol2-4-cyclodiphosphate + Reduced-flavodoxins  (cytosol)
   Genes: bin11_IDBA_re-assembly_contigs.fa_assembly.RAST.CDS.1812_mRNA and bin11_IDBA_re-assembly_contigs.fa_assembly.RAST.CDS.1812

thioredoxin pathway
1. NADPH-thioredoxin reductase (rxn27318_c0), EC 1.8.1.9
   NADP + Red-Thioredoxin <=> NADPH + H+ + Ox-Thioredoxin  (cytosol)
   Genes: bin11_IDBA_re-assembly_contigs.fa_assembly.RAST.CDS.191_mRNA and bin11_IDBA_re-assembly_contigs.fa_assembly.RAST.CDS.191 and bin11_IDBA_re-assembly_contigs.fa_assembly.RAST.CDS.887_mRNA and bin11_IDBA_re-assembly_contigs.fa_assembly.RAST.CDS.887

thiazole biosynthesis I (facultative anaerobic bacteria)
1. [c0] (rxn43837_c0)
   C15812 + Adenylated-ThiS-Proteins + 2 Reducedferredoxin => AMP + Sulfur-Carrier-Proteins-ThiI + C-terminal Gly-NH-CH(2)-C(O)SH residue + 2 Oxidizedferredoxin  (cytosol)
   Genes: bin11_IDBA_re-assembly_contigs.fa_assembly.RAST.CDS.41 and bin11_IDBA_re-assembly_contigs.fa_assembly.RAST.CDS.41_mRNA

thiazole component of thiamine diphosphate biosynthesis I
1. cysteine:[ThiI sulfur-carrier protein]-L-cysteine sulfurtransferase desulfurase (rxn45692_c0)
   L-Cysteine + Sulfur-Carrier-Proteins-ThiI => L-Alanine + C15812  (cytosol)
   Genes: bin11_IDBA_re-assembly_contigs.fa_assembly.RAST.CDS.1568 and bin11_IDBA_re-assembly_contigs.fa_assembly.RAST.CDS.598 and bin11_IDBA_re-assembly_contigs.fa_assembly.RAST.CDS.2510_mRNA and bin11_IDBA_re-assembly_contigs.fa_assembly.RAST.CDS.42 and bin11_IDBA_re-assembly_contigs.fa_assembly.RAST.CDS.42_mRNA and bin11_IDBA_re-assembly_contigs.fa_assembly.RAST.CDS.3147 and bin11_IDBA_re-assembly_contigs.fa_assembly.RAST.CDS.764 and bin11_IDBA_re-assembly_contigs.fa_assembly.RAST.CDS.3147_mRNA and bin11_IDBA_re-assembly_contigs.fa_assembly.RAST.CDS.764_mRNA and bin11_IDBA_re-assembly_contigs.fa_assembly.RAST.CDS.598_mRNA and bin11_IDBA_re-assembly_contigs.fa_assembly.RAST.CDS.1753_mRNA and bin11_IDBA_re-assembly_contigs.fa_assembly.RAST.CDS.1568_mRNA and bin11_IDBA_re-assembly_contigs.fa_assembly.RAST.CDS.1753 and bin11_IDBA_re-assembly_contigs.fa_assembly.RAST.CDS.2510

Transport, Mitochondrial
1. pyruvate reversible transport via proton symport (rxn05469_c0)
   Pyruvate [extracellular space] + H+ [extracellular space] <=> Pyruvate [cytosol] + H+ [cytosol]

Transport, Endoplasmic Reticular
1. H2Ot5 (rxn05319_c0)
   H2O [extracellular space] <=> H2O [cytosol]

aminopropanol phosphate biosynthesis II
1. L-2-amino-3-oxobutanoate decarboxylation (spontaneous) (rxn02666_c0)
   H+ + L-2-Amino-acetoacetate => CO2 + Aminoacetone  (cytosol)

Transport, Golgi Apparatus
1. CO2 transporter via diffusion (rxn05467_c0)
   CO2 [extracellular space] <=> CO2 [cytosol]

L-lysine degradation VII
1. RXN-8243 (rxn24718_c0)
   H2O2 + 2-Oxo-6-aminocaproate => H2O + CO2 + 5-Aminopentanoate  (cytosol)

superpathway of (Kdo)2-lipid A biosynthesis
1. D-arabinose-5-phosphate aldose-ketose-isomerase (rxn01117_c0), EC 5.3.1.13
   D-Ribulose5-phosphate => D-Arabinose5-phosphate  (cytosol)

Fatty Acid Metabolism
1. fatty acid synthase (n-C18:0) (rxn09429_c0)
   2 NADPH + 3 H+ + Malonyl-CoA + Palmitate => H2O + 2 NADP + CoA + CO2 + ocdca  (cytosol)

Glycerolipid metabolism
1. ATP:glycerol 3-phosphotransferase (rxn00615_c0), EC 2.7.1.30
   ATP + Glycerol => ADP + H+ + Glycerol-3-phosphate  (cytosol)

pentose phosphate pathway (oxidative branch) I
1. D-glucose-6-phosphate:NADP+ 1-oxidoreductase (rxn00604_c0), EC 1.1.1.363, 1.1.1.49
   NADP + D-glucose-6-phosphate => NADPH + H+ + 6-phospho-D-glucono-1-5-lactone  (cytosol)